BU (cumbof/muODE): Escherichia coli serotype O:1B/Salmonella enterica serotype O:42 O antigen biosynthesis
Organism: an organism or community that the file does not name
3 reactions and 2 genes.

1. UDP-N-acetyl-D-glucosamine 2-epimerase, EC 5.1.3.14
   H2O + UDP-N-acetylglucosamine => UDP + N-Acetyl-D-mannosamine  (cytosol)
   KEGG R00414; MetaNetX MNXR105025

2. UDP-N-acetyl-D-glucosamine 2-epimerase, EC 5.1.3.14
   UDP-N-acetylglucosamine <=> UDP-N-acetyl-D-mannosamine  (cytosol)
   Genes: CP102263_1_1834 or CP102263_1_2438
   MetaNetX MNXR105024

3. N-acetyl-D-mannosamine N-acetylmannosaminohydrolase, EC 5.1.3.14
   H2O + UDP-N-acetyl-D-mannosamine => UDP + N-Acetyl-D-mannosamine  (cytosol)
   Genes: CP102263_1_1834 or CP102263_1_2438
   MetaNetX MNXR107680

Genes: CP102263_1_1834, CP102263_1_2438